Propanoate metabolism in Paenibacillus durus
Subsystem of KBase model GCF_000756615.1, a genome-scale metabolic model of Paenibacillus durus. It holds 7 reactions and 6 genes.
The model file names no subsystems; reactions are grouped by the subsystem or pathway that their identifiers have in BiGG, VMH, KEGG or MetaCyc, so a group may be only a fragment of its pathway.

- NAD + CoA + 3-Oxo-2-methylpropanoate ⇌ NADH + CO2 + Propionyl-CoA in the cytosol. 2-Methyl-3-oxopropanoate:NAD+ oxidoreductase (CoA-propanoylating) (EC 1.2.1.27), encoded by PDUR_RS25245.
- CoA + 2-Oxobutyrate ⇌ Formate + Propionyl-CoA in the cytosol. propanoyl-CoA:formate C-propanoyltransferase (EC 2.3.1.-, 2.3.1.54), encoded by PDUR_RS17845 and PDUR_RS13875.
- ATP + CoA + Propionate ⇌ ADP + Phosphate + Propionyl-CoA in the cytosol. Propanoate:CoA ligase (ADP-forming) (EC 6.2.1.13), encoded by PDUR_RS12060.
- Glycerone-phosphate → Phosphate + 2-Oxopropanal in the cytosol. glycerone-phosphate phosphate-lyase (methylglyoxal-forming) (EC 4.2.3.3), encoded by PDUR_RS16675.
- PPi + Propionyladenylate → ATP + Propionate in the cytosol. ATP:propanoate adenylyltransferase (EC 6.2.1.1, 6.2.1.17), encoded by PDUR_RS12060.
- ATP + Propionate ⇌ ADP + Propionyl phosphate in the cytosol. ATP:propanoate phosphotransferase (EC 2.7.2.1, 2.7.2.15), encoded by PDUR_RS16590.
- CoA + Propionyladenylate → AMP + H+ + Propionyl-CoA in the cytosol. Propionyladenylate:CoA propionyltransferase (EC 6.2.1.1, 6.2.1.17), encoded by PDUR_RS12060.

Genes: PDUR_RS25245, PDUR_RS17845, PDUR_RS13875, PDUR_RS16675, PDUR_RS12060, PDUR_RS16590